One subsystem of MGYG000311145.gff (ParkinsonLab/ChickenGIT_modeling), a genome-scale metabolic model of an organism or community that the file does not name: 3 reactions and 4 genes.

1. 3-aminopropanal:NAD+ oxidoreductase, EC 1.2.1.3, 1.1.1.70
   2 H+ + NADH + beta-Alanine <=> H2O + NAD + 3-Aminopropanal  (cytosol)
   Genes: MGYG000311145_19_13839_15323 or MGYG000311145_1_8151_9446

2. 4-aminobutanal:NAD+ 1-oxidoreductase, EC 1.2.1.3, 1.1.1.70
   H2O + NAD + 4-Aminobutanal => 2 H+ + NADH + GABA  (cytosol)
   Genes: MGYG000311145_19_13899_15323 or MGYG000311145_1_8151_9446

3. 1-pyrroline dehydrogenase, EC 1.2.1.19, 1.5.1.35
   2 H2O + NAD + 1-Pyrroline => 2 H+ + NADH + GABA  (cytosol)
   Genes: MGYG000311145_19_13905_15338

Subsystem: putrescine degradation V